AGORA2 Helicobacter pylori CPY1313: Fructose and mannose metabolism
Organism: Helicobacter pylori CPY1313
8 reactions and 10 genes.
Reactions are grouped by the subsystem they have in other AGORA2 strains.

1. D-Fructose 1-Phosphate D-Glyceraldehyde-3-Phosphate-Lyase, EC 4.1.2.13
   D-Fructose 1-phosphate <-> Dihydroxyacetone phosphate + D-Glyceraldehyde  (cytoplasm)
   Genes: AYS61_RS03485
   Rhea 30854; KEGG R02568; MetaNetX MNXR99460

2. Mannose-1-Phosphate Guanylyltransferase (GDP), EC 2.7.7.22
   GDP + proton + D-Mannose 1-phosphate -> GDP-alpha-D-mannose(2-) + hydrogenphosphate  (cytoplasm)
   Genes: AYS61_RS06555 or AYS61_RS06555
   Rhea 12908; KEGG R00883; MetaNetX MNXR101376

3. GDP-D-Mannose Dehydratase, EC 4.2.1.47
   GDP-alpha-D-mannose(2-) -> GDP-4-dehydro-6-deoxy-alpha-D-mannose(2-) + Water  (cytoplasm)
   Genes: AYS61_RS06550 or WP_002205312.1
   Rhea 23823; KEGG R00888; MetaNetX MNXR100377

4. GDP-L-Fucose Synthase, EC 1.1.1.271
   GDP-4-dehydro-6-deoxy-alpha-D-mannose(2-) + proton + Nicotinamide adenine dinucleotide phosphate - reduced -> GDP-L-fucose(2-) + Nicotinamide adenine dinucleotide phosphate  (cytoplasm)
   Genes: AYS61_RS06545
   Rhea 18888; KEGG R05692; MetaNetX MNXR100108

5. Phosphomannomutase, EC 5.4.2.8
   D-Mannose 1-phosphate <-> D-Mannose 6-phosphate  (cytoplasm)
   Genes: AYS61_RS06200
   Rhea 11143; KEGG R01818; MetaNetX MNXR101729

6. Mannose-6-Phosphate Isomerase, EC 5.3.1.8
   D-Mannose 6-phosphate <-> D-Fructose 6-phosphate  (cytoplasm)
   Genes: AYS61_RS06555
   KEGG R01819; MetaNetX MNXR101382

7. salicylaldehyde:NAD+ oxidoreductase
   Water + Nicotinamide adenine dinucleotide + Salicylaldehyde <-> 2 proton + Nicotinamide adenine dinucleotide - reduced + Salicylic acid, o-Hydroxybenzoic acid  (cytoplasm)
   Genes: WP_000860937.1 or AYS61_RS05740

8. xylose isomerase, EC 5.3.1.5
   D-glucose <-> D-Fructose  (cytoplasm)
   Genes: AYS61_RS05620 or WP_000957598.1
   MetaNetX MNXR93649

Genes: AYS61_RS03485, AYS61_RS06545, AYS61_RS06550, WP_002205312.1, AYS61_RS06555, AYS61_RS06200, WP_000860937.1, AYS61_RS05740, AYS61_RS05620, WP_000957598.1